Pathway: Oxidative phosphorylation - Bifidobacterium animalis subsp. lactis Bl12
KEGG pathway bani00190
Organism: Bifidobacterium animalis subsp. lactis Bl12 (Prokaryotes > Bacteria > Actinomycetota > Bifidobacterium)
Genes are placed on KEGG's reference pathway by orthology. The organism may not use every step.
Class: Metabolism > Energy metabolism

## Reactions
* Succinate + Quinone => Fumarate + Hydroquinone. Quinone + Succinate <=> Hydroquinone + Fumarate (R02164, EC 1.3.5.1). Catalysed by succinate dehydrogenase flavoprotein subunit: BL12_05320; succinate dehydrogenase iron-sulfur subunit: BL12_05325.

## Other genes on the map
* atpA (BL12_07165): F0F1 ATP synthase subunit alpha [K02111; EC 7.1.2.2, 7.2.2.1]
* atpD (BL12_07155): F0F1 ATP synthase subunit beta [K02112; EC 7.1.2.2, 7.2.2.1]
* BL12_07160: F0F1 ATP synthase subunit gamma [K02115]
* BL12_07170: F0F1 ATP synthase subunit delta [K02113]
* BL12_07150: F0F1 ATP synthase subunit epsilon [K02114]
* atpB (BL12_07185): F0F1 ATP synthase subunit [K02108]
* BL12_07175: F0F1 ATP synthase subunit [K02109]
* atpE (BL12_07180): ATP synthase F0 subunit [K02110]

## Modules complete in this genome
* F-type ATPase, prokaryotes and chloroplasts (M00157)
